One subsystem of Andres (Talon-Jost/SynCom), a genome-scale metabolic model of an organism or community that the file does not name: 22 reactions and 13 genes.

reaction | equation | compartment | EC | gene rule | PMID
L-Tryptophan:2-oxoglutarate aminotransferase | 2-Oxoglutarate + L-Tryptophan ⇌ L-Glutamate + Indolepyruvate | cytosol | 2.6.1.1, 2.6.1.57, 2.6.1.27 | gnl_DSMZ_unitig_0_quiver_consensus_1770582_1769404 or gnl_DSMZ_unitig_0_quiver_consensus_2192522_2191335 or gnl_DSMZ_unitig_0_quiver_consensus_2870166_2871335 or gnl_DSMZ_unitig_0_quiver_consensus_5785634_5786785 | -
L-Phenylalanine:2-oxoglutarate aminotransferase | 2-Oxoglutarate + L-Phenylalanine ⇌ L-Glutamate + Phenylpyruvate | cytosol | 2.6.1.57 | gnl_DSMZ_unitig_0_quiver_consensus_1770582_1769404 or gnl_DSMZ_unitig_0_quiver_consensus_2192522_2191335 or gnl_DSMZ_unitig_0_quiver_consensus_2870166_2871335 or gnl_DSMZ_unitig_0_quiver_consensus_5785634_5786785 | -
5-Hydroxy-L-tryptophan:2-oxoglutarate aminotransferase | 2-Oxoglutarate + 5-Hydroxy-L-tryptophan ⇌ L-Glutamate + 5-Hydroxyindolepyruvate | cytosol | 2.6.1.1, 2.6.1.57, 2.6.1.27 | gnl_DSMZ_unitig_0_quiver_consensus_1770582_1769404 or gnl_DSMZ_unitig_0_quiver_consensus_2192522_2191335 or gnl_DSMZ_unitig_0_quiver_consensus_2870166_2871335 or gnl_DSMZ_unitig_0_quiver_consensus_5785634_5786785 | -
L-phenylalanine:pyruvate aminotransferase | Pyruvate + L-Phenylalanine ⇌ L-Alanine + Phenylpyruvate | cytosol | 2.6.1.58 | - | -
L-tyrosine:pyruvate aminotransferase | Pyruvate + L-Tyrosine ⇌ L-Alanine + p-hydroxyphenylpyruvate | cytosol | 2.6.1.58 | - | -
Ethanol:NAD+ oxidoreductase | NAD + Ethanol ⇌ H+ + NADH + Acetaldehyde | cytosol | 1.1.1.1 | gnl_DSMZ_unitig_0_quiver_consensus_1353390_1354496 | -
Glycerol:NAD+ oxidoreductase | NAD + Glycerol ⇌ H+ + NADH + D-Glyceraldehyde | cytosol | 1.1.1.21, 1.1.1.139 | gnl_DSMZ_unitig_0_quiver_consensus_1353390_1354496 or gnl_DSMZ_unitig_0_quiver_consensus_3168040_3167264 | -
Retinol:NAD+ oxidoreductase | NAD + Retinol ⇌ H+ + NADH + Retinal | cytosol | 1.1.1.105 | gnl_DSMZ_unitig_0_quiver_consensus_1353390_1354496 or gnl_DSMZ_unitig_0_quiver_consensus_3530375_3531217 or gnl_DSMZ_unitig_0_quiver_consensus_3532448_3533281 | -
Propane-1,3-diol:NAD+ 1-oxidoreductase | H+ + NADH + Propanal ⇌ NAD + Optal | cytosol | 1.1.1.202 | gnl_DSMZ_unitig_0_quiver_consensus_1269970_1268834 or gnl_DSMZ_unitig_0_quiver_consensus_1353390_1354496 or gnl_DSMZ_unitig_0_quiver_consensus_1581801_1582934 or gnl_DSMZ_unitig_0_quiver_consensus_2678743_2679873 or gnl_DSMZ_unitig_0_quiver_consensus_3471936_3473072 or gnl_DSMZ_unitig_0_quiver_consensus_6373296_6372193 | -
Phenylethylalcohol:NAD+ oxidoreductase | NAD + 2-phenylethanol ⇌ H+ + NADH + alpha-Tolualdehyde | cytosol | 1.1.1.1 | gnl_DSMZ_unitig_0_quiver_consensus_1353390_1354496 | -
4-Hydroxyphenylethanol:NAD+ oxidoreductase | NAD + Tyrosol ⇌ H+ + NADH + 4-Hydroxyphenylacetaldehyde | cytosol | 1.1.1.1 | gnl_DSMZ_unitig_0_quiver_consensus_1353390_1354496 | -
rxn03282 | NAD + 5beta-Cholestane-3alpha,7alpha,26-triol ⇌ H+ + NADH + 3alpha,7alpha-Dihydroxy-5beta-cholestan-26-al | cytosol | 1.1.1.1 | gnl_DSMZ_unitig_0_quiver_consensus_1353390_1354496 | -
3,4-Dihydroxyphenylethyleneglycol:NAD+ oxidoreductase | NAD + 3,4-Dihydroxyphenylethyleneglycol ⇌ H+ + NADH + 3,4-Dihydroxymandelaldehyde | cytosol | 1.1.1.1 | gnl_DSMZ_unitig_0_quiver_consensus_1353390_1354496 | -
3-Methylbutanol:NAD(P) oxidoreductase | NAD + Isoamyl alcohol ⇌ H+ + NADH + 3-Methylbutanal | cytosol | 1.1.1.1 | gnl_DSMZ_unitig_0_quiver_consensus_1353390_1354496 | -
1-hydroxymethylnaphthalene:NAD+ oxidoreductase | NAD + 1-Naphthalenemethanol ⇌ H+ + NADH + 1-Naphthaldehyde | cytosol | 1.1.1.1 | gnl_DSMZ_unitig_0_quiver_consensus_1353390_1354496 | -
(2-naphthyl)methanol:NAD+ oxidoreductase | NAD + (2-Naphthyl)methanol ⇌ H+ + NADH + 2-Naphthaldehyde | cytosol | 1.1.1.1 | gnl_DSMZ_unitig_0_quiver_consensus_1353390_1354496 | -
Trichloroethanol:NAD+ oxidoreductase | H+ + NADH + Chloral hydrate → H2O + NAD + Trichloroethanol | cytosol | 1.1.1.1 | gnl_DSMZ_unitig_0_quiver_consensus_1353390_1354496 | -
alcophosphamide:NAD+ oxidoreductase | H+ + NADH + Aldophosphamide ⇌ NAD + Alcophosphamide | cytosol | 1.1.1.1 | gnl_DSMZ_unitig_0_quiver_consensus_1353390_1354496 | -
2-phenyl-1,3-propanediol monocarbamate:NAD+ oxidoreductase | NAD + 2-Phenyl-1,3-propanediol monocarbamate ⇌ H+ + NADH + 3-Carbamoyl-2-phenylpropionaldehyde | cytosol | 1.1.1.1 | gnl_DSMZ_unitig_0_quiver_consensus_1353390_1354496 | -
4-hydroxy-5-phenyltetrahydro-1,3-oxazin-2-one:NAD+ oxidoreductase | NAD + 4-Hydroxy-5-phenyltetrahydro-1,3-oxazin-2-one ⇌ H+ + NADH + 5-Phenyl-1,3-oxazinane-2,4-dione | cytosol | 1.1.1.1 | gnl_DSMZ_unitig_0_quiver_consensus_1353390_1354496 | -
trans-3-Chloro-2-propene-1-ol:NAD+ oxidoreductase | NAD + trans-3-Chloro-2-propene-1-ol ⇌ H+ + NADH + 3-Chloroallyl aldehyde | cytosol | 1.1.1.1 | gnl_DSMZ_unitig_0_quiver_consensus_1353390_1354496 | -
cis-3-Chloro-2-propene-1-ol:NAD+ oxidoreductase | NAD + cis-3-Chloro-2-propene-1-ol ⇌ H+ + NADH + cis-3-Chloroallyl aldehyde | cytosol | 1.1.1.1 | gnl_DSMZ_unitig_0_quiver_consensus_1353390_1354496 | -

Genes: gnl_DSMZ_unitig_0_quiver_consensus_1770582_1769404, gnl_DSMZ_unitig_0_quiver_consensus_2192522_2191335, gnl_DSMZ_unitig_0_quiver_consensus_2870166_2871335, gnl_DSMZ_unitig_0_quiver_consensus_5785634_5786785, gnl_DSMZ_unitig_0_quiver_consensus_1353390_1354496, gnl_DSMZ_unitig_0_quiver_consensus_3168040_3167264, gnl_DSMZ_unitig_0_quiver_consensus_3530375_3531217, gnl_DSMZ_unitig_0_quiver_consensus_3532448_3533281, gnl_DSMZ_unitig_0_quiver_consensus_1269970_1268834, gnl_DSMZ_unitig_0_quiver_consensus_1581801_1582934, gnl_DSMZ_unitig_0_quiver_consensus_2678743_2679873, gnl_DSMZ_unitig_0_quiver_consensus_3471936_3473072, gnl_DSMZ_unitig_0_quiver_consensus_6373296_6372193

Subsystem: L-tyrosine degradation III